EMBL GEMs Bilophila wadsworthia ATCC 49260: Valine, leucine and isoleucine degradation
Organism: Bilophila wadsworthia ATCC 49260
4 reactions and 1 gene.
The model file names no subsystems; reactions are grouped by the subsystem or pathway that their identifiers have in BiGG, VMH, KEGG or MetaCyc, so a group may be only a fragment of its pathway.

1. 3-hydroxyacyl-CoA dehydratase (3-hydroxyisobutyryl-CoA) (mitochondria) (ECOAH12), EC 4.2.1.17
   H2O + 2-Methylprop-2-enoyl-CoA → (S)-3-Hydroxyisobutyryl-CoA  (cytosol)

2. 2 Methylprop 2 enoyl CoA  2 Methylbut 2 enoyl CoA (ECOAH9ir), EC 4.2.1.17
   H2O + Trans-2-Methylbut-2-enoyl-CoA ⇌ (S)-3-Hydroxy-2-methylbutyryl-CoA  (cytosol)

3. 3 hydroxyacyl CoA dehydrogenase  2 Methylacetoacetyl CoA (HACD9), EC 1.1.1.35
   NAD+ + (S)-3-Hydroxy-2-methylbutyryl-CoA ⇌ H+ + NADH + 2-Methyl-3-acetoacetyl-CoA  (cytosol)

4. 2-Methylacetyl-CoA thiolase (MACCOAT), EC 2.3.1.9
   CoA + 2-Methyl-3-acetoacetyl-CoA → Acetyl-CoA + Propanoyl-CoA  (cytosol)
   Genes: WP_029434513.1